One subsystem of output_orthofinder_from_CFT073 (PaulineGHG/aucomana), a genome-scale metabolic model of an organism or community that the file does not name: 4 reactions and 13 genes.

1. Fumarate hydratase class II
   (S)-malate <-> H2O + fumarate  (cytosol)
   Genes: (LF82_0776) or (LF82_0777) or (LF82_0778)

2. Fumarate reductase 13 kDa hydrophobic protein
   a menaquinol + fumarate <-> a menaquinone + succinate  (cytosol)
   Genes: (LF82_0735) or (LF82_0733) or (LF82_0732) or (LF82_0734)

3. Succinyl-CoA synthetase
   succinate + CoA + ATP <-> succinyl-CoA + ADP + phosphate  (cytosol)
   Genes: (LF82_2197) or (LF82_644) or (LF82_643) or (LF82_2198)

4. NAD-dependent malic enzyme
   (S)-malate + NAD+ <-> oxaloacetate + NADH + H+  (cytosol)
   Genes: (LF82_1284) or (LF82_1254)

Subsystem: incomplete reductive TCA cycle